agita_genomic (mishakula-group/Dechloromonas_agitata_GSM): Fatty Acid Degradation
Organism: an organism or community that the file does not name
4 reactions and 4 genes.
The model file names no subsystems; reactions are grouped by the subsystem or pathway that their identifiers have in BiGG, VMH, KEGG or MetaCyc, so a group may be only a fragment of its pathway.

- 0.01 agitata_rxn02345_c0 upper bound <=> 0.01 agitata_rxn02345_c0 lower bound in the fraction_reaction. (S)-3-Hydroxybutanoyl-CoA 3-epimerase (EC 5.1.2.3), encoded by agitata_NZ_KI912532_1_2270378_2272243.
- Hexanoyl-CoA0 [agitata_c] + FAD0 [agitata_c] + H+0 [agitata_c] + 0.01 agitata_rxn03251_agitata_c0_agitata_c upper bound [fraction_reaction] <=> FADH20 [agitata_c] + (2E)-Hexenoyl-CoA0 [agitata_c] + 0.01 agitata_rxn03251_agitata_c0_agitata_c lower bound [fraction_reaction]. Hexanoyl-CoA:(acceptor) 2,3-oxidoreductase (EC 1.3.8.8), encoded by agitata_NZ_KI912532_1_2281221_2282990 or agitata_NZ_KI912532_1_3351506_3349803 or agitata_NZ_KI912532_1_613753_612047.
- Decanoyl-CoA0 [agitata_c] + FAD0 [agitata_c] + H+0 [agitata_c] + 0.01 agitata_ACOAD4f_agitata_c upper bound [fraction_reaction] <=> (2E)-Decenoyl-CoA0 [agitata_c] + FADH20 [agitata_c] + 0.01 agitata_ACOAD4f_agitata_c lower bound [fraction_reaction]. Decanoyl-CoA:(acceptor) 2,3-oxidoreductase (EC 1.3.8.8), encoded by agitata_NZ_KI912532_1_2281221_2282990 or agitata_NZ_KI912532_1_3351506_3349803 or agitata_NZ_KI912532_1_613753_612047.
- cis,cis-3,6-Dodecadienoyl-CoA0 [agitata_c] + 0.01 agitata_rxn03254_agitata_c0_agitata_c upper bound [fraction_reaction] <=> trans,cis-Lauro-2,6-dienoyl-CoA0 [agitata_c] + 0.01 agitata_rxn03254_agitata_c0_agitata_c lower bound [fraction_reaction]. cis,cis-3,6-Dodecadienoyl-CoA delta3-cis-delta2-trans-isomerase (EC 5.3.3.8), encoded by agitata_NZ_KI912532_1_2270378_2272243.

Genes: agitata_NZ_KI912532_1_2270378_2272243, agitata_NZ_KI912532_1_2281221_2282990, agitata_NZ_KI912532_1_3351506_3349803, agitata_NZ_KI912532_1_613753_612047